Escherichia_coli_K12_SEED_model (ErlonMendes/Engenharia-Quimica-MATLAB): De Novo Purine Biosynthesis
Organism: Escherichia coli K-12
12 reactions and 12 genes.

1. ATP:D-ribose-5-phosphate pyrophosphotransferase, EC 2.7.6.1
   ATP + ribose-5-phosphate <-> AMP + PRPP  (cytosol)
   Genes: peg.1193

2. 5-Phosphoribosylamine:pyrophosphate phosphoribosyltransferase, EC 2.4.2.14
   H2O + L-Glutamine + PRPP -> PPi + L-Glutamate + 5-Phosphoribosylamine  (cytosol)
   Genes: peg.2286

3. 5-Phospho-D-ribosylamine:glycine ligase (ADP-forming), EC 6.3.4.13
   ATP + Glycine + 5-Phosphoribosylamine -> ADP + Phosphate + H+ + GAR  (cytosol)
   Genes: peg.3918

4. glycinamide ribonucleotide transformylase, EC 2.1.2.-
   ATP + Formate + GAR -> ADP + Phosphate + H+ + N-Formyl-GAR  (cytosol)
   Genes: peg.1833

5. 5'-Phosphoribosylformylglycinamide:L-glutamine amido-ligase, EC 6.3.5.3
   H2O + ATP + L-Glutamine + N-Formyl-GAR -> ADP + Phosphate + L-Glutamate + H+ + 5'-Phosphoribosylformylglycinamidine  (cytosol)
   Genes: peg.2527

6. 2-(Formamido)-N1-(5-phosphoribosyl)acetamidine cyclo-ligase, EC 6.3.3.1
   ATP + 5'-Phosphoribosylformylglycinamidine <-> ADP + Phosphate + H+ + AIR  (cytosol)
   Genes: peg.2468

7. 10-Formyltetrahydrofolate:5'-phosphoribosylglycinamide, EC 2.1.2.2
   10-Formyltetrahydrofolate + GAR <-> H+ + Tetrahydrofolate + N-Formyl-GAR  (cytosol)
   Genes: peg.2469

8. 10-Formyltetrahydrofolate:5'-phosphoribosyl-5-amino-4-, EC 2.1.2.3
   10-Formyltetrahydrofolate + AICAR <-> Tetrahydrofolate + FAICAR  (cytosol)
   Genes: peg.3919

9. IMP 1,2-hydrolase (decyclizing), EC 2.1.2.3, 3.5.4.10
   H2O + IMP <-> FAICAR  (cytosol)
   Genes: peg.3919

10. 1-(5-Phospho-D-ribosyl)-5-amino-4-imidazolecarboxylate carboxy-lyase, EC 4.1.1.21
   H+ + 5'-Phosphoribosyl-4-carboxy-5-aminoimidazole -> CO2 + AIR  (cytosol)
   Genes: peg.519 and peg.520

11. 1-(5-Phosphoribosyl)-5-amino-4-carboxyimidazole:L-aspartate ligase, EC 6.3.2.6
   ATP + L-Aspartate + 5'-Phosphoribosyl-4-carboxy-5-aminoimidazole -> ADP + Phosphate + 2 H+ + SAICAR  (cytosol)
   Genes: peg.2445

12. 1-(5'-Phosphoribosyl)-5-amino-4-(N-succinocarboxamide)-imidazole, EC 4.3.2.2
   SAICAR <-> Fumarate + AICAR  (cytosol)
   Genes: peg.1116